# Cardiolipin Biosynthesis CL(i-12:0/i-14:0/i-15:0/i-16:0) (SMP0051881, PW052789)

Organism: Homo sapiens
Category: Disease

## Description
Cardiolipin (CL) is an important component of the inner mitochondrial membrane where it constitutes about 20% of the total lipid composition. It is essential for the optimal function of numerous enzymes that are involved in mitochondrial energy metabolism. (Wikipedia) Cardiolipin biosynthesis occurs mainly in the mitochondria, but there also exists an alternative synthesis route for CDP-diacylglycerol that takes place in the endoplasmic reticulum. This second route may supplement this pathway. All membrane-localized enzymes are coloured dark green in the image. First, dihydroxyacetone phosphate (or glycerone phosphate) from glycolysis is used by the cytosolic enzyme glycerol-3-phosphate dehydrogenase [NAD(+)] to synthesize sn-glycerol 3-phosphate. Second, the mitochondrial outer membrane enzyme glycerol-3-phosphate acyltransferase esterifies an acyl-group to the sn-1 position of sn-glycerol 3-phosphate to form 1-acyl-sn-glycerol 3-phosphate (lysophosphatidic acid or LPA). Third, the enzyme 1-acyl-sn-glycerol-3-phosphate acyltransferase converts LPA into phosphatidic acid (PA or 1,2-diacyl-sn-glycerol 3-phosphate) by esterifying an acyl-group to the sn-2 position of the glycerol backbone. PA is then transferred to the inner mitochondrial membrane to continue cardiolipin synthesis. Fourth, magnesium-dependent phosphatidate cytidylyltransferase catalyzes the conversion of PA into CDP-diacylglycerol. Fifth, CDP-diacylglycerol--glycerol-3-phosphate 3-phosphatidyltransferase synthesizes phosphatidylglycerophosphate (PGP). Sixth, phosphatidylglycerophosphatase and protein-tyrosine phosphatase dephosphorylates PGP to form phosphatidylglycerol (PG). Last, cardiolipin synthase catalyzes the synthesis of cardiolipin by transferring a phosphatidyl group from a second CDP-diacylglycerol to PG. It requires a divalent metal cation cofactor. Newly synthesized cardiolipins undergo remodeling, a process carried out by the enzyme tafazzin. A mutated tafazzin gene disrupts this post-synthetic remodeling and causes Barth syndrome (BTHS), an X-linked human disease (PMID: 16973164). BTHS patients seem to lack acyl specificity and consequently, many potential cardiolipin species can exist (PMID: 16226238).

## Reactions and transport
1. NADH + Dihydroxyacetone phosphate + Hydrogen Ion => NAD + Glycerol 3-phosphate; catalysed by Glycerol-3-phosphate dehydrogenase [NAD(+)], cytoplasmic (GPD1)
2. Isododecanoyl-CoA + Glycerol 3-phosphate => Coenzyme A + LPA(i-12:0/0:0); catalysed by Glycerol-3-phosphate acyltransferase 1, mitochondrial (GPAM)
3. LPA(i-12:0/0:0) + Isotetradecanoyl-CoA => Coenzyme A + PA(i-12:0/i-14:0); catalysed by 1-acyl-sn-glycerol-3-phosphate acyltransferase epsilon (AGPAT5)
4. PA(i-12:0/i-14:0) + Cytidine triphosphate => Pyrophosphate + CDP-DG(i-12:0/i-14:0); catalysed by Phosphatidate cytidylyltransferase 2 (CDS2); EC 2.7.7.41
5. Glycerol 3-phosphate + CDP-DG(i-12:0/i-14:0) => Cytidine monophosphate + PGP(i-12:0/i-14:0); catalysed by CDP-diacylglycerol--glycerol-3-phosphate 3-phosphatidyltransferase, mitochondrial (PGS1); EC 2.7.8.5
6. PGP(i-12:0/i-14:0) + Water => PG(i-12:0/i-14:0) + Phosphate; catalysed by Phosphatidylglycerophosphatase and protein-tyrosine phosphatase 1 (PTPMT1)
7. PG(i-12:0/i-14:0) + CDP-DG(i-15:0/i-16:0) => Cytidine monophosphate + CL(i-12:0/i-14:0/i-15:0/i-16:0); catalysed by Cardiolipin synthase (CRLS1)

## Linked pathways
Glycolysis via Dihydroxyacetone phosphate

## Proteins
Phosphatidate cytidylyltransferase 2 (CDS2, O95674); Cardiolipin synthase (CRLS1, Q9UJA2); CDP-diacylglycerol--glycerol-3-phosphate 3-phosphatidyltransferase, mitochondrial (PGS1, Q32NB8); Glycerol-3-phosphate acyltransferase 1, mitochondrial (GPAM, Q9HCL2); Glycerol-3-phosphate dehydrogenase [NAD(+)], cytoplasmic (GPD1, P21695); Phosphatidylglycerophosphatase and protein-tyrosine phosphatase 1 (PTPMT1, Q8WUK0); 1-acyl-sn-glycerol-3-phosphate acyltransferase epsilon (AGPAT5, Q9NUQ2)

## Metabolites
CDP-DG(i-12:0/i-14:0); CDP-DG(i-15:0/i-16:0); CL(i-12:0/i-14:0/i-15:0/i-16:0); Coenzyme A; Cytidine monophosphate; Cytidine triphosphate; Dihydroxyacetone phosphate; Glycerol 3-phosphate; Hydrogen Ion; Isododecanoyl-CoA; Isotetradecanoyl-CoA; LPA(i-12:0/0:0); NAD; NADH; PA(i-12:0/i-14:0); PG(i-12:0/i-14:0); PGP(i-12:0/i-14:0); Phosphate; Pyrophosphate; Water

## References
PMID 16678169, PMID 21173190, PMID 22409430, PMID 18238778, PMID 16460752, PMID 24549054, PMID 7772607, PMID 14702039, PMID 17974005